AGORA2 Staphylococcus aureus M1034: Galactose metabolism
Organism: Staphylococcus aureus M1034
9 reactions and 8 genes.

1. 6-phospho-beta-galactosidase (6PGALSZ), EC 3.2.1.85
   H2O + Lactose 6-phosphate <=> 6-Phospho-D-galactose + D-glucose  (cytosol)

2. 6-phospho-beta-galactosidase (6PGALSZ2i), EC 3.2.1.85
   H2O + Lactose 6-phosphate <=> 6-Phospho-D-galactose + beta D-glucose  (cytosol)
   Genes: WUS_RS08055

3. galactose-6-phosphate isomerase (GAL6PI), EC 5.3.1.26
   6-Phospho-D-galactose <=> D-Tagatose 6-phosphate  (cytosol)
   Genes: WUS_RS08025 or WUS_RS08030

4. Galactitol-1-phosphate dehydrogenase (GLTPD), EC 1.1.1.251
   Galactitol 1-phosphate + NAD+ <=> H+ + NADH + D-Tagatose 6-phosphate  (cytosol)
   Genes: WUS_RS04670

5. Galactokinase (GALK), EC 2.7.1.6
   ATP + D-Galactose => ADP + D-galactopyranose 1-phosphate + H+  (cytosol)

6. UDPglucose-Hexose-1-Phosphate Uridylyltransferase (UGLT), EC 2.7.7.12
   D-galactopyranose 1-phosphate + UDPglucose <=> D-Glucose 1-phosphate + UDP-D-galactose(2-)  (cytosol)

7. UTP-Glucose-1-Phosphate Uridylyltransferase (GALU), EC 2.7.7.9
   D-Glucose 1-phosphate + H+ + UTP <=> Diphosphate + UDPglucose  (cytosol)
   Genes: WUS_RS06630

8. UDPglucose 4-Epimerase (UDPG4E), EC 5.1.3.2
   UDPglucose <=> UDP-D-galactose(2-)  (cytosol)
   Genes: WUS_RS05230 or WUS_RS05055

9. Tagatose-bisphosphate aldolase (TGBPA), EC 4.1.2.40
   D-Tagatose 1,6-biphosphate <=> Dihydroxyacetone phosphate + Glyceraldehyde 3-phosphate  (cytosol)
   Genes: WUS_RS08040

Genes: WUS_RS08055, WUS_RS08025, WUS_RS08030, WUS_RS06630, WUS_RS04670, WUS_RS08040, WUS_RS05230, WUS_RS05055